Bile acid metabolism in Escherichia coli O104 H4 str ON2010
Subsystem of AGORA2 Escherichia coli O104 H4 str ON2010, a genome-scale metabolic model of Escherichia coli O104 H4 str ON2010, version 2.01. It holds 6 reactions and 2 genes.

1. 7-alpha-hydroxysteroid dehydrogenase (7AHSDH)
   Cholate + NAD+ <=> 3alpha,12alpha-Dihydroxy-7-oxo-5beta-cholanate + H+ + NADH  (cytosol)

2. 7-alpha hydroxysteroid dehydrogenase, NAD+ dependent, cholate specific, periplasmatic (7AHSDHepp)
   Cholate [periplasm] + NAD+ [cytosol] <=> 3alpha,12alpha-Dihydroxy-7-oxo-5beta-cholanate [periplasm] + H+ [cytosol] + NADH [cytosol]

3. 7-alpha hydroxysteroid dehydrogenase, NAD+ dependent, chenodeoxycholate specific, periplasmatic (CDCA7aHSDHepp)
   chenodeoxycholate [periplasm] + NAD+ [cytosol] <=> 7-Dehydrochenodeoxycholate [periplasm] + H+ [cytosol] + NADH [cytosol]

4. Glycodeoxycholate hydrolysis by bile salt hydrolase (EC 3.5.1.24), periplasmatic (GDCABSHepp)
   Glycodeoxycholic Acid + H2O => deoxycholic acid + Glycine + H+  (periplasm)

5. rxn03289 (HC01459OR)
   3alpha,7alpha,12alpha,24-Tetrahydroxy-5beta-cholestanoyl-CoA + NAD+ <=> 3alpha,7alpha,12alpha-trihydroxy-24-oxo-5beta-cholestan-26-oyl-CoA(4-) + H+ + NADH  (cytosol)
   Genes: O77_RS0113235 or O77_RS0121800

6. Taurodeoxycholate hydrolysis by bile salt hydrolase (EC 3.5.1.24), periplasmatic (TDCABSHepp)
   H2O + Taurodeoxycholic acid => deoxycholic acid + Taurine  (periplasm)

Genes: O77_RS0113235, O77_RS0121800